Membrane bioenergetics in an organism or community that the file does not name
Subsystem of SRR9206320.asm1 (Gibbons-Lab/2021_microbiome_course_data), a genome-scale metabolic model of an organism or community that the file does not name. It holds 4 reactions and 5 genes.
The model file names no subsystems; reactions are grouped by the subsystem or pathway that their identifiers have in BiGG, VMH, KEGG or MetaCyc, so a group may be only a fragment of its pathway.

reaction | equation | compartment | EC | gene rule | PMID
FMN reductase  NADPH dependent | FMN C17H19N4O9P + H+ + NADPH => Flavin mononucleotide reduced C17H21N4O9P + NADP+ | cytosol | - | k141_167_24 | -
Menaquinol oxidase  71 protons | 2 H+ [cytosol] + Menaquinol 7 [cytosol] + 0.5 O2 [cytosol] => H2O [cytosol] + 2 H+ [extracellular space] + Menaquinone 7 [cytosol] | several | - | k141_144_2 or (k141_144_2 and k141_42_10) | -
NADH dehydrogenase  Menaquinone 7  no proton | H+ + Menaquinone 7 + NADH => Menaquinol 7 + NAD+ | cytosol | - | k141_105_7 | -
Nitrate reductase | 2 H+ [cytosol] + Menaquinol 7 [cytosol] + Nitrate [cytosol] => H2O [cytosol] + 2 H+ [extracellular space] + Menaquinone 7 [cytosol] + Nitrite [cytosol] | several | - | k141_140_9 | -

Genes: k141_144_2, k141_42_10, k141_167_24, k141_105_7, k141_140_9